AGORA2 Bacteroides sp D1: Plant polysaccharide degradation
Organism: Bacteroides sp D1
5 reactions and 7 genes.

1. arabinotriose arabinosidase, periplasmatic
   Arabinotriose + 2 H2O => 3 L-arabinose  (periplasm)

2. a-galactosidase (stachyose), EC 3.2.1.22
   H2O + Stachyose <=> D-Galactose + Raffinose  (cytosol)
   Genes: (556258.5.peg.423 and 556258.5.peg.424) or 556258.5.peg.582 or 556258.5.peg.612 or 556258.5.peg.713 or 556258.5.peg.875

3. Raffinose galactohydrolase, EC 3.2.1.22
   H2O + Raffinose => D-Galactose + Sucrose  (cytosol)
   Genes: (556258.5.peg.423 and 556258.5.peg.424) or 556258.5.peg.582 or 556258.5.peg.612 or 556258.5.peg.713 or 556258.5.peg.875

4. raffinose hydrolyzing enzyme, EC 3.2.1.26
   H2O + Raffinose => D-Fructose + Melibiose  (cytosol)
   Genes: 556258.5.peg.3633

5. a-galactosidase (melibiose), EC 3.2.1.22
   H2O + Melibiose => D-Galactose + D-glucose  (cytosol)
   Genes: (556258.5.peg.423 and 556258.5.peg.424) or 556258.5.peg.582 or 556258.5.peg.612 or 556258.5.peg.713 or 556258.5.peg.875